Pathway: Carbon metabolism - Fructilactobacillus fructivorans
KEGG pathway lfv01200
Organism: Fructilactobacillus fructivorans (Prokaryotes > Bacteria > Bacilli > Fructilactobacillus)
Derived from the reference map by orthology, which does not show that the pathway is active here.
Class: Pathway map

[Glycolysis, core module involving three-carbon compounds (module M00002, complete in this genome)]
1) Glycerone phosphate <=> D-Glyceraldehyde 3-phosphate. D-Glyceraldehyde 3-phosphate <=> Glycerone phosphate (R01015, EC 5.3.1.1). Catalysed by triosephosphate isomerase (TIM): LF543_05140.
2) D-Glyceraldehyde 3-phosphate <=> 3-Phospho-D-glyceroyl phosphate. D-Glyceraldehyde 3-phosphate + Orthophosphate + NAD+ <=> 3-Phospho-D-glyceroyl phosphate + NADH + H+ (R01061, EC 1.2.1.12). Catalysed by glyceraldehyde 3-phosphate dehydrogenase (phosphorylating): gap (LF543_05150).
3) 3-Phospho-D-glyceroyl phosphate <=> 3-Phospho-D-glycerate. ATP + 3-Phospho-D-glycerate <=> ADP + 3-Phospho-D-glyceroyl phosphate (R01512, EC 2.7.2.3). Catalysed by phosphoglycerate kinase: pgk (LF543_05145).
4) 3-Phospho-D-glycerate <=> 2-Phospho-D-glycerate. 2-Phospho-D-glycerate <=> 3-Phospho-D-glycerate (R01518, EC 5.4.2.11). Catalysed by 2,3-bisphosphoglycerate-dependent phosphoglycerate mutase: LF543_05495, LF543_05880.
5) 2-Phospho-D-glycerate <=> Phosphoenolpyruvate. 2-Phospho-D-glycerate <=> Phosphoenolpyruvate + H2O (R00658, EC 4.2.1.11). Catalysed by enolase 1/2/3: eno (LF543_05135).
6) Phosphoenolpyruvate => Pyruvate. ATP + Pyruvate <=> ADP + Phosphoenolpyruvate (R00200, EC 2.7.1.40). Catalysed by pyruvate kinase: pyk (LF543_03545).

[Pentose phosphate pathway, oxidative phase, glucose-6P => ribulose-5P (module M00006, complete in this genome)]
1) beta-D-Glucose 6-phosphate => D-Glucono-1,5-lactone 6-phosphate. beta-D-Glucose 6-phosphate + NADP+ <=> D-Glucono-1,5-lactone 6-phosphate + NADPH + H+ (R02736, EC 1.1.1.363, 1.1.1.49). Catalysed by glucose-6-phosphate 1-dehydrogenase: LF543_06440. Alternatively: beta-D-Glucose 6-phosphate + NAD+ <=> D-Glucono-1,5-lactone 6-phosphate + NADH + H+ (R10907, EC 1.1.1.363). Catalysed by glucose-6-phosphate 1-dehydrogenase: LF543_06440.
2) D-Glucono-1,5-lactone 6-phosphate => 6-Phospho-D-gluconate. D-Glucono-1,5-lactone 6-phosphate + H2O <=> 6-Phospho-D-gluconate (R02035, EC 3.1.1.31). Catalysed by 6-phosphogluconolactonase: LF543_05035, LF543_05195.
3) 6-Phospho-D-gluconate => D-Ribulose 5-phosphate. 6-Phospho-D-gluconate + NADP+ <=> D-Ribulose 5-phosphate + CO2 + NADPH + H+ (R01528, EC 1.1.1.44). Catalysed by 6-phosphogluconate dehydrogenase: gndA (LF543_06445). Alternatively: 6-Phospho-D-gluconate + NAD+ <=> D-Ribulose 5-phosphate + CO2 + NADH + H+ (R10221, EC 1.1.1.343). Catalysed by 6-phosphogluconate dehydrogenase: gndA.

[Phosphate acetyltransferase-acetate kinase pathway, acetyl-CoA => acetate (module M00579, complete in this genome)]
1) Acetyl-CoA <=> Acetyl phosphate. Acetyl-CoA + Orthophosphate <=> CoA + Acetyl phosphate (R00230, EC 2.3.1.8). Catalysed by phosphate acetyltransferase: pta (LF543_05105).
2) Acetyl phosphate <=> Acetate. ATP + Acetate <=> ADP + Acetyl phosphate (R00315, EC 2.7.2.1). Catalysed by acetate kinase: LF543_04505.

[Glycolysis (Embden-Meyerhof pathway), glucose => pyruvate (module M00001, partly present)]
1) alpha-D-Glucose => alpha-D-Glucose 6-phosphate. ATP + alpha-D-Glucose <=> ADP + alpha-D-Glucose 6-phosphate (R01786, EC 2.7.1.2). Catalysed by glucokinase: LF543_02990.
2) alpha-D-Glucose 6-phosphate <=> D-Fructose 6-phosphate (R13199, EC 5.3.1.9). Catalysed by glucose-6-phosphate isomerase: LF543_04945.
3) D-Fructose 6-phosphate => D-Fructose 1,6-bisphosphate. Reaction R00756 or R05805. No gene is listed for this step.
4) D-Fructose 1,6-bisphosphate <=> Glycerone phosphate + D-Glyceraldehyde 3-phosphate (R01068, EC 4.1.2.13). Catalysed by fructose-bisphosphate aldolase, class II: fba (LF543_01330).
5) Glycerone phosphate <=> D-Glyceraldehyde 3-phosphate. Reaction R01015 (LF543_05140), as in step 1 of module M00002.
6) D-Glyceraldehyde 3-phosphate <=> 3-Phospho-D-glyceroyl phosphate. Reaction R01061 (gap), as in step 2 of module M00002.
7) 3-Phospho-D-glyceroyl phosphate <=> 3-Phospho-D-glycerate. Reaction R01512 (pgk), as in step 3 of module M00002.
8) 3-Phospho-D-glycerate <=> 2-Phospho-D-glycerate. Reaction R01518 (LF543_05495, LF543_05880), as in step 4 of module M00002.
9) 2-Phospho-D-glycerate <=> Phosphoenolpyruvate. Reaction R00658 (eno), as in step 5 of module M00002.
10) Phosphoenolpyruvate => Pyruvate. Reaction R00200 (pyk), as in step 6 of module M00002.

[Pentose phosphate pathway (Pentose phosphate cycle) (module M00004, partly present)]
1) beta-D-Glucose 6-phosphate => D-Glucono-1,5-lactone 6-phosphate. Reaction R02736 (LF543_06440), as in step 1 of module M00006. Alternatively: Reaction R10907 (LF543_06440), as in step 1 of module M00006.
2) D-Glucono-1,5-lactone 6-phosphate => 6-Phospho-D-gluconate. Reaction R02035 (LF543_05035, LF543_05195), as in step 2 of module M00006.
3) 6-Phospho-D-gluconate => D-Ribulose 5-phosphate. Reaction R01528 (gndA), as in step 3 of module M00006. Alternatively: Reaction R10221 (gndA), as in step 3 of module M00006.
4) D-Ribulose 5-phosphate <=> D-Xylulose 5-phosphate (R01529, EC 5.1.3.1). Catalysed by ribulose-phosphate 3-epimerase: LF543_03115.
5) From the product of step 3: D-Ribulose 5-phosphate <=> D-Ribose 5-phosphate. D-Ribose 5-phosphate <=> D-Ribulose 5-phosphate (R01056, EC 5.3.1.6). Catalysed by ribose 5-phosphate isomerase A: rpiA (LF543_05490).
6) D-Ribose 5-phosphate + D-Xylulose 5-phosphate <=> Sedoheptulose 7-phosphate + D-Glyceraldehyde 3-phosphate. Reaction R01641. No gene is listed for this step.
7) Sedoheptulose 7-phosphate + D-Glyceraldehyde 3-phosphate <=> D-Erythrose 4-phosphate + D-Fructose 6-phosphate. Reaction R08575. No gene is listed for this step.
8) D-Erythrose 4-phosphate + D-Xylulose 5-phosphate <=> D-Fructose 6-phosphate + D-Glyceraldehyde 3-phosphate. Reaction R01067. No gene is listed for this step.
9) D-Fructose 6-phosphate <=> alpha-D-Glucose 6-phosphate. Reaction R13199 (LF543_04945), as in step 2 of module M00001.
10) alpha-D-Glucose 6-phosphate <=> beta-D-Glucose 6-phosphate (R02739, EC 5.3.1.9). Catalysed by glucose-6-phosphate isomerase: LF543_04945.

[Further reactions]
- Acetyl-CoA => Malonyl-CoA. ATP + Acetyl-CoA + HCO3- <=> ADP + Orthophosphate + Malonyl-CoA (R00742, EC 6.4.1.2). Catalysed by acetyl-CoA carboxylase, biotin carboxylase subunit: accC (LF543_01195), LF543_01240; acetyl-CoA carboxylase carboxyl transferase subunit alpha: LF543_01205, LF543_01250; acetyl-CoA carboxylase carboxyl transferase subunit beta: LF543_01200, LF543_01245; acetyl-CoA carboxylase biotin carboxyl carrier protein: LF543_01185.
- Fumarate <=> (S)-Malate. (S)-Malate <=> Fumarate + H2O (R01082, EC 4.2.1.2). Catalysed by fumarate hydratase, class II: LF543_01285.
- Acetoacetyl-CoA <=> Acetyl-CoA. 2 Acetyl-CoA <=> CoA + Acetoacetyl-CoA (R00238, EC 2.3.1.9). Catalysed by acetyl-CoA C-acetyltransferase: LF543_06525.
- D-Erythrose 4-phosphate + Glycerone phosphate => Sedoheptulose 1,7-bisphosphate. Sedoheptulose 1,7-bisphosphate <=> Glycerone phosphate + D-Erythrose 4-phosphate (R01829, EC 4.1.2.13). Catalysed by fructose-bisphosphate aldolase, class II: fba.
- Hydrogen peroxide => Oxygen. 2 Hydrogen peroxide <=> Oxygen + 2 H2O (R00009, EC 1.11.1.6). Catalysed by catalase: LF543_05515.
- Glycine => L-Serine. 5,10-Methylenetetrahydrofolate + Glycine + H2O <=> Tetrahydrofolate + L-Serine (R00945, EC 2.1.2.1). Catalysed by glycine hydroxymethyltransferase: LF543_04860.
- (S)-Malate <=> Pyruvate. (S)-Malate + NAD+ <=> Pyruvate + CO2 + NADH + H+ (R00214, EC 1.1.1.38). Catalysed by malate dehydrogenase (oxaloacetate-decarboxylating): LF543_03945.
- Formate + Tetrahydrofolate => 10-Formyltetrahydrofolate. Tetrahydrofolate + Formate + ATP <=> ADP + Orthophosphate + 10-Formyltetrahydrofolate (R00943, EC 6.3.4.3). Catalysed by formate--tetrahydrofolate ligase: LF543_03305.
- 10-Formyltetrahydrofolate => 5,10-Methenyltetrahydrofolate. 5,10-Methenyltetrahydrofolate + H2O <=> 10-Formyltetrahydrofolate + H+ (R01655, EC 3.5.4.9). Catalysed by methylenetetrahydrofolate dehydrogenase (NADP+) / methenyltetrahydrofolate cyclohydrolase: LF543_03050.
- 5,10-Methenyltetrahydrofolate => 5,10-Methylenetetrahydrofolate. 5,10-Methylenetetrahydrofolate + NADP+ <=> 5,10-Methenyltetrahydrofolate + NADPH (R01220, EC 1.5.1.5). Catalysed by methylenetetrahydrofolate dehydrogenase (NADP+) / methenyltetrahydrofolate cyclohydrolase: LF543_03050.
- 2-Dehydro-3-deoxy-D-gluconate => 2-Dehydro-3-deoxy-6-phospho-D-gluconate. ATP + 2-Dehydro-3-deoxy-D-gluconate <=> ADP + 2-Dehydro-3-deoxy-6-phospho-D-gluconate (R01541, EC 2.7.1.45). Catalysed by 2-dehydro-3-deoxygluconokinase: LF543_00660.
- 3-Phospho-D-glycerate => 3-Phosphonooxypyruvate. 3-Phospho-D-glycerate + NAD+ <=> 3-Phosphonooxypyruvate + NADH + H+ (R01513, EC 1.1.1.95). Catalysed by D-3-phosphoglycerate dehydrogenase / 2-oxoglutarate reductase: LF543_00665.
- D-Ribose 5-phosphate <=> 5-Phospho-alpha-D-ribose 1-diphosphate. ATP + D-Ribose 5-phosphate <=> AMP + 5-Phospho-alpha-D-ribose 1-diphosphate (R01049, EC 2.7.6.1). Catalysed by ribose-phosphate pyrophosphokinase: prs (LF543_04150), LF543_05770.
- alpha-D-Glucose 6-phosphate <=> beta-D-Fructose 6-phosphate (R02740, EC 5.3.1.9). Catalysed by glucose-6-phosphate isomerase: LF543_04945.
- Ammonia => Carbamoyl phosphate. ATP + Ammonia + HCO3- <=> ADP + Carbamoyl phosphate + H2O (R00150, EC 2.7.2.2). Catalysed by carbamate kinase: arcC (LF543_00155).
- D-Gluconic acid => 6-Phospho-D-gluconate. ATP + D-Gluconic acid <=> ADP + 6-Phospho-D-gluconate (R01737, EC 2.7.1.12). Catalysed by gluconokinase: gntK (LF543_02130).
- Links beta-D-Glucose and D-Glucono-1,5-lactone. beta-D-Glucose + NAD+ <=> D-Glucono-1,5-lactone + NADH + H+ (R01520, EC 1.1.1.47). Catalysed by glucose 1-dehydrogenase: LF543_00630.
- Links beta-D-Glucose and D-Glucono-1,5-lactone. beta-D-Glucose + NADP+ <=> D-Glucono-1,5-lactone + NADPH + H+ (R01521, EC 1.1.1.47). Catalysed by glucose 1-dehydrogenase: LF543_00630.

[Modules complete in this genome]
- Glycolysis, core module involving three-carbon compounds (M00002)
- PRPP biosynthesis, ribose-5P => PRPP (M00005)
- Pentose phosphate pathway, oxidative phase, glucose-6P => ribulose-5P (M00006)
- Phosphate acetyltransferase-acetate kinase pathway, acetyl-CoA => acetate (M00579)
